Reactions with no subsystem in Thermoanaerobacter italicus (strain DSM 9252 / Ab9) (part 2 of 4)
Subsystem of Path2Models BMID000000140924, a genome-scale metabolic model of Thermoanaerobacter italicus (strain DSM 9252 / Ab9). It holds 566 reactions and 323 genes.

142. Phosphoenolpyruvate:glycerone phosphotransferase (MNXR1539_i), EC 2.7.1.121
   pyruvate + glycerone phosphate ⇌ glycerone + phosphoenolpyruvate  (intracellular)
   Genes: MetaCyc_GHTM_1851_MONOMER

143. MNXR61828_i, EC 2.5.1.57
   H2O + phosphoenolpyruvate + an N-acyl-D-mannosamine 6-phosphate ⇌ N-acylneuraminate 9-phosphate + phosphate  (intracellular)
   Genes: MetaCyc_GHTM_498_MONOMER

144. MNXR61613_i, EC 2.7.3.9
   pyruvate + 3'-phospho-L-histidine ⇌ a [protein]-L-histidine + phosphoenolpyruvate  (intracellular)
   Genes: MetaCyc_GHTM_2090_MONOMER

145. MNXR19579_i, EC 2.7.13.3
   H(+) + a protein N-phospho-L-histidine + ADP ⇌ ATP + a [protein]-L-histidine  (intracellular)
   Genes: MetaCyc_GHTM_858_MONOMER or MetaCyc_GHTM_1552_MONOMER

146. MNXR62005_i, EC 2.7.1.69
   3'-phospho-L-histidine + alpha-lactose ⇌ lactose 6-phosphate + a [protein]-L-histidine  (intracellular)
   Genes: MetaCyc_GHTM_309_MONOMER or MetaCyc_GHTM_605_MONOMER or MetaCyc_GHTM_2324_MONOMER

147. MNXR61950_i, EC 2.7.1.69
   H2O + a [protein]-L-histidine + D-fructofuranose 1-phosphate(2-) ⇌ keto-D-fructose + 3'-phospho-L-histidine  (intracellular)
   Genes: MetaCyc_GHTM_309_MONOMER or MetaCyc_GHTM_605_MONOMER or MetaCyc_GHTM_2324_MONOMER

148. MNXR61962_i, EC 5.3.1.5
   D-glucopyranose ⇌ keto-D-fructose  (intracellular)
   Genes: MetaCyc_GHTM_1107_MONOMER or MetaCyc_GHTM_1784_MONOMER or MetaCyc_GHTM_1804_MONOMER or MetaCyc_GHTM_1805_MONOMER or MetaCyc_GHTM_190_MONOMER

149. MNXR61610_i, EC 2.7.1.69
   sucrose + 3'-phospho-L-histidine ⇌ a [protein]-L-histidine + sugar phosphate  (intracellular)
   Genes: MetaCyc_GHTM_309_MONOMER or MetaCyc_GHTM_605_MONOMER or MetaCyc_GHTM_2324_MONOMER

150. MNXR20704_i, EC 1.2.1.3
   H2O + octanal + NAD(+) ⇌ 2 H(+) + NADH(2-) + octanoate  (intracellular)
   Genes: MetaCyc_GHTM_1626_MONOMER

151. MNXR61473_i, EC 1.8.1.4
   H(+) + NADH(2-) + a [lipoyl-carrier protein] N6-lipoyl-L-lysine ⇌ a [lipoyl-carrier protein] N6-dihydrolipoyl-L-lysine + NAD(+)  (intracellular)
   Genes: MetaCyc_GHTM_269_MONOMER or MetaCyc_GHTM_1546_MONOMER

152. Dihydrolipoamide:NAD+ oxidoreductase (MNXR55548_i), EC 1.8.1.4
   H(+) + NADH(2-) + lipoamide ⇌ (R)-dihydrolipoamide + NAD(+)  (intracellular)
   Genes: MetaCyc_GHTM_269_MONOMER or MetaCyc_GHTM_1546_MONOMER

153. NADH:acceptor oxidoreductase (MNXR56309_i), EC 1.6.99.3, 1.6.99.5
   H(+) + NADH(2-) + an oxidized electron acceptor ⇌ AH2 + NAD(+)  (intracellular)
   Genes: MetaCyc_GHTM_860_MONOMER

154. MNXR62000_i
   pyruvate + AH2 ⇌ (S)-lactate + an oxidized electron acceptor  (intracellular)
   Genes: MetaCyc_GHTM_251_MONOMER

155. MNXR62255_i
   2 H(+) + ascorbate + an oxidized electron acceptor ⇌ AH2 + Ascorbate radical  (intracellular)

156. MNXR63289_i
   H(+) + 2-acetyllactate + an oxidized electron acceptor ⇌ CO(2) + butane-2,3-dione + AH2  (intracellular)

157. MNXR55224_i, EC 2.5.1.74
   H(+) + 1,4-dihydroxy-2-naphthoate + all-trans-Octaprenyl diphosphate ⇌ diphosphate(3-) + CO(2) + 2-demethylmenaquinol-8  (intracellular)
   Genes: MetaCyc_GHTM_2219_MONOMER

158. R03758 (MNXR731_i), EC 1.1.1.103
   2 H(+) + L-2-amino-3-oxobutanoate ⇌ ammonioacetone + CO(2)  (intracellular)

159. MNXR63796_i, EC 2.3.1.41
   H(+) + a dodecanoyl-[acp] + malonyl-CoA ⇌ CoA + CO(2) + a 3-oxo-myristoyl-[acp]  (intracellular)
   Genes: MetaCyc_GHTM_1320_MONOMER

160. MNXR23878_i, EC 1.1.1.100
   H(+) + NADPH + a 3-oxo-myristoyl-[acp] ⇌ NADP(+) + an (3R)-3-hydroxymyristoyl-[acp]  (intracellular)
   Genes: MetaCyc_GHTM_1317_MONOMER

161. MNXR23879_i, EC 4.2.1.59
   H2O + a trans tetradec-2-enoyl-[acp] ⇌ an (3R)-3-hydroxymyristoyl-[acp]  (intracellular)

162. MNXR23862_i, EC 1.3.1.39
   H(+) + NADPH + a crotonyl-[acp] ⇌ NADP(+) + a butyryl-[acp]  (intracellular)
   Genes: MetaCyc_GHTM_1319_MONOMER

163. MNXR63792_i, EC 2.3.1.41
   H(+) + a butyryl-[acp] + malonyl-CoA ⇌ CoA + CO(2) + a 3-oxo-hexanoyl-[acp]  (intracellular)
   Genes: MetaCyc_GHTM_1320_MONOMER

164. MNXR37880_i, EC 2.3.1.41
   CO(2) + a 3-oxo-hexanoyl-[acp] + holo-[acyl-carrier protein] ⇌ a butyryl-[acp] + a malonyl-[acp]  (intracellular)
   Genes: MetaCyc_GHTM_1320_MONOMER

165. MNXR23948_i, EC 1.3.1.9
   H(+) + NADH(2-) + a crotonyl-[acp] ⇌ a butyryl-[acp] + NAD(+)  (intracellular)

166. acyl-[acyl-carrier-protein]:NAD+ oxidoreductase (MNXR56671_i), EC 1.3.1.9
   H(+) + NADH(2-) + a trans-2-enoyl-[acyl-carrier protein] ⇌ NAD(+) + acyl-[acyl-carrier protein]  (intracellular)
   Genes: MetaCyc_GHTM_1319_MONOMER

167. MNXR61508_i, EC 2.3.1.41
   CO(2) + a 3-oxoacyl-[acp] + holo-[acyl-carrier protein] ⇌ a malonyl-[acp] + acyl-[acyl-carrier protein]  (intracellular)
   Genes: MetaCyc_GHTM_1320_MONOMER

168. MNXR37883_i, EC 2.3.1.41
   CO(2) + a 3-oxo-dodecanoyl-[acp] + holo-[acyl-carrier protein] ⇌ a decanoyl-[acp] + a malonyl-[acp]  (intracellular)
   Genes: MetaCyc_GHTM_1320_MONOMER

169. MNXR63795_i, EC 2.3.1.41
   H(+) + a decanoyl-[acp] + malonyl-CoA ⇌ CoA + CO(2) + a 3-oxo-dodecanoyl-[acp]  (intracellular)
   Genes: MetaCyc_GHTM_1320_MONOMER

170. MNXR23874_i, EC 1.1.1.100
   H(+) + NADPH + a 3-oxo-dodecanoyl-[acp] ⇌ a (R)-3-hydroxydodecanoyl-[acp] + NADP(+)  (intracellular)
   Genes: MetaCyc_GHTM_1317_MONOMER

171. MNXR23875_i, EC 4.2.1.59
   H2O + a trans dodec-2-enoyl-[acp] ⇌ a (R)-3-hydroxydodecanoyl-[acp]  (intracellular)

172. MNXR23872_i, EC 1.3.1.39
   H(+) + NADPH + a trans-Δ2-decenoyl-[acp] ⇌ NADP(+) + a decanoyl-[acp]  (intracellular)
   Genes: MetaCyc_GHTM_1319_MONOMER

173. MNXR23951_i, EC 1.3.1.9
   H(+) + NADH(2-) + a trans-Δ2-decenoyl-[acp] ⇌ a decanoyl-[acp] + NAD(+)  (intracellular)

174. MNXR23952_i, EC 1.3.1.9
   H(+) + NADH(2-) + a trans dodec-2-enoyl-[acp] ⇌ a dodecanoyl-[acp] + NAD(+)  (intracellular)

175. MNXR23876_i, EC 1.3.1.39
   H(+) + NADPH + a trans dodec-2-enoyl-[acp] ⇌ NADP(+) + a dodecanoyl-[acp]  (intracellular)
   Genes: MetaCyc_GHTM_1319_MONOMER

176. MNXR23869_i, EC 1.3.1.39
   H(+) + NADPH + a trans oct-2-enoyl-[acp] ⇌ NADP(+) + an octanoyl-[acp]  (intracellular)
   Genes: MetaCyc_GHTM_1319_MONOMER

177. MNXR23950_i, EC 1.3.1.9
   H(+) + NADH(2-) + a trans oct-2-enoyl-[acp] ⇌ an octanoyl-[acp] + NAD(+)  (intracellular)

178. MNXR23949_i, EC 1.3.1.9
   H(+) + NADH(2-) + a trans hex-2-enoyl-[acp] ⇌ a hexanoyl-[acp] + NAD(+)  (intracellular)

179. MNXR63793_i, EC 2.3.1.41
   H(+) + a hexanoyl-[acp] + malonyl-CoA ⇌ CoA + CO(2) + a 3-oxo-octanoyl-[acp]  (intracellular)
   Genes: MetaCyc_GHTM_1320_MONOMER

180. MNXR23868_i, EC 1.1.1.100
   H(+) + NADPH + a 3-oxo-octanoyl-[acp] ⇌ a (R)-3-hydroxyoctanoyl-[acp] + NADP(+)  (intracellular)
   Genes: MetaCyc_GHTM_1317_MONOMER

181. MNXR20007_i, EC 4.2.1.59
   H2O + a trans oct-2-enoyl-[acp] ⇌ a (R)-3-hydroxyoctanoyl-[acp]  (intracellular)

182. MNXR23866_i, EC 1.3.1.39
   H(+) + NADPH + a trans hex-2-enoyl-[acp] ⇌ NADP(+) + a hexanoyl-[acp]  (intracellular)
   Genes: MetaCyc_GHTM_1319_MONOMER

183. Acyl-[acyl-carrier protein]:NADP+ oxidoreductase (MNXR56664_i), EC 1.3.1.10, 1.3.1.39
   H(+) + a trans-2-enoyl-[acyl-carrier protein] + NADPH ⇌ NADP(+) + acyl-[acyl-carrier protein]  (intracellular)
   Genes: MetaCyc_GHTM_1319_MONOMER

184. acyl-ACP:1-acyl-sn-glycerol-3-phosphate 2-O-acyltransferase (MNXR61131_i), EC 2.3.1.51
   a 1,2-diacylglycerol-3-phosphate + holo-[acyl-carrier protein] ⇌ 1-acyl-sn-glycerol 3-phosphate + acyl-[acyl-carrier protein]  (intracellular)
   Genes: MetaCyc_GHTM_1183_MONOMER

185. MNXR63931_i, EC 2.3.1.51
   a 1,2-diacylglycerol-3-phosphate + holo-[acyl-carrier protein] ⇌ 1-acyl-sn-glycerol 3-phosphate + a 2,3,4-saturated fatty acyl-[acp]  (intracellular)

186. MNXR36837_i, EC 2.3.1.41
   CO(2) + a 3-oxoacyl-[acp] + holo-[acyl-carrier protein] ⇌ a 2,3,4-saturated fatty acyl-[acp] + a malonyl-[acp]  (intracellular)
   Genes: MetaCyc_GHTM_1315_MONOMER or MetaCyc_GHTM_1320_MONOMER

187. MNXR20330_i, EC 1.3.1.9
   H(+) + NADH(2-) + a trans-2-enoyl-[acyl-carrier protein] ⇌ a 2,3,4-saturated fatty acyl-[acp] + NAD(+)  (intracellular)

188. MNXR20331_i, EC 1.3.1.10
   H(+) + a trans-2-enoyl-[acyl-carrier protein] + NADPH ⇌ NADP(+) + a 2,3,4-saturated fatty acyl-[acp]  (intracellular)

189. MNXR23883_i, EC 1.3.1.39
   H(+) + NADPH + a trans hexadecenoyl-[acp] ⇌ a palmitoyl-[acp] + NADP(+)  (intracellular)

190. RXN3O-1803
   a palmitoyl-[acp] + a malonyl-[acp] ⇌ a 3-oxo-stearoyl-[acp] + CO(2) + holo-[acyl-carrier protein]  (intracellular)
   Genes: MetaCyc_GHTM_1320_MONOMER

191. MNXR63788_i, EC 2.3.1.41
   H(+) + a palmitoyl-[acp] + malonyl-CoA ⇌ a 3-oxo-stearoyl-[acp] + CoA + CO(2)  (intracellular)
   Genes: MetaCyc_GHTM_1320_MONOMER

192. MNXR23932_i, EC 1.1.1.100
   H(+) + a 3-oxo-stearoyl-[acp] + NADPH ⇌ a (R)-3-hydroxystearoyl-[acp] + NADP(+)  (intracellular)

193. MNXR23933_i, EC 4.2.1.59
   a trans-octadec-2-enoyl-[acp] + H2O ⇌ a (R)-3-hydroxystearoyl-[acp]  (intracellular)

194. MNXR23880_i, EC 1.3.1.39
   H(+) + NADPH + a trans tetradec-2-enoyl-[acp] ⇌ NADP(+) + a myristoyl-[acp]  (intracellular)

195. MNXR63797_i, EC 2.3.1.41
   H(+) + a myristoyl-[acp] + malonyl-CoA ⇌ CoA + CO(2) + a 3-oxo-palmitoyl-[acp]  (intracellular)
   Genes: MetaCyc_GHTM_1320_MONOMER

196. MNXR37885_i, EC 2.3.1.41
   CO(2) + a 3-oxo-palmitoyl-[acp] + holo-[acyl-carrier protein] ⇌ a myristoyl-[acp] + a malonyl-[acp]  (intracellular)

197. MNXR23953_i, EC 1.3.1.9
   H(+) + NADH(2-) + a trans tetradec-2-enoyl-[acp] ⇌ a myristoyl-[acp] + NAD(+)  (intracellular)

198. MNXR23934_i, EC 1.3.1.9
   H(+) + NADH(2-) + a trans-octadec-2-enoyl-[acp] ⇌ a stearoyl-[acp] + NAD(+)  (intracellular)

199. RXN3O-5293
   a stearoyl-[acp] + NADP(+) ⇌ a trans-octadec-2-enoyl-[acp] + NADPH + H(+)  (intracellular)

200. MNXR63775_i, EC 3.1.2.14
   H2O + a stearoyl-[acp] ⇌ H(+) + stearate + holo-[acyl-carrier protein]  (intracellular)

201. MNXR37479_i
   intracellular S0 + holo-[acyl-carrier protein] ⇌ a perthiol + intracellular S0  (intracellular)

202. MNXR37480_i
   a DsrEFH complex + a perthiol ⇌ [DsrEFH complex] persulfide + holo-[acyl-carrier protein]  (intracellular)

203. MNXR21810_i
   a DsrEFH complex + [DsrC] persulfide ⇌ [DsrEFH complex] persulfide + a DsrC sulfur carrier protein  (intracellular)

204. MNXR21792_i
   a DsrC protein with an intramolecular disulfide bond ⇌ a DsrC sulfur carrier protein  (intracellular)

205. MNXR21790_i, EC 1.8.99.1
   3 H2O + [DsrC] persulfide ⇌ HSO(3)(-) + a DsrC sulfur carrier protein  (intracellular)
   Genes: MetaCyc_GHTM_343_MONOMER or MetaCyc_GHTM_344_MONOMER or MetaCyc_GHTM_345_MONOMER

206. MNXR21811_i, EC 1.8.99.1
   3 H2O + [DsrC] persulfide ⇌ HSO(3)(-) + a DsrC protein with an intramolecular disulfide bond  (intracellular)
   Genes: MetaCyc_GHTM_343_MONOMER or MetaCyc_GHTM_344_MONOMER or MetaCyc_GHTM_345_MONOMER

207. MNXR37478_i
   a DsrC protein with an intramolecular disulfide bond + hydrogen sulfide ⇌ [DsrC] persulfide  (intracellular)

208. MNXR23192_i
   H(+) + HSO(3)(-) ⇌ HSO(3)(-)  (intracellular)

209. MNXR64018_i, EC 2.3.1.41
   a cis-delta19-C38:1-[acp] + a malonyl-[acp] ⇌ a cis-delta21-3-oxo-C40:1-[acp] + CO(2) + holo-[acyl-carrier protein]  (intracellular)
   Genes: MetaCyc_GHTM_1320_MONOMER

210. MNXR64043_i, EC 1.1.1.100
   H(+) + a cis-delta21-3-oxo-C40:1-[acp] + NADPH ⇌ a cis-delta21-3-hydroxyC40:1-[acp] + NADP(+)  (intracellular)
   Genes: MetaCyc_GHTM_1317_MONOMER

211. MNXR21508_i, EC 1.3.1.10
   H(+) + an enoylglutaryl-[acp] methyl ester + NADPH ⇌ a glutaryl-[acp] methyl ester + NADP(+)  (intracellular)
   Genes: MetaCyc_GHTM_1319_MONOMER

212. MNXR37413_i, EC 2.3.1.41
   a 3-oxo-pimelyl-[acp] methyl ester + CO(2) + holo-[acyl-carrier protein] ⇌ a glutaryl-[acp] methyl ester + a malonyl-[acp]  (intracellular)
   Genes: MetaCyc_GHTM_1320_MONOMER

213. MNXR37316_i, EC 2.3.1.41
   a 3-oxo-cis-Δ9-hexadecenoyl-[acp] + CO(2) + holo-[acyl-carrier protein] ⇌ a cis-Δ7-tetradecenoyl-[acp] + a malonyl-[acp]  (intracellular)
   Genes: MetaCyc_GHTM_1320_MONOMER

214. MNXR20967_i, EC 1.3.1.10
   H(+) + a trans-Δ3-cis-Δ7-tetradecenoyl-[acp] + NADPH ⇌ a cis-Δ7-tetradecenoyl-[acp] + NADP(+)  (intracellular)
   Genes: MetaCyc_GHTM_1319_MONOMER

215. MNXR21512_i, EC 1.3.1.10
   H(+) + an enoylpimelyl-[acp] methyl ester + NADPH ⇌ a pimelyl-[acp] methyl ester + NADP(+)  (intracellular)
   Genes: MetaCyc_GHTM_1319_MONOMER

216. MNXR2525_i, EC 1.1.1.21
   H(+) + beta-D-galactose + NADPH ⇌ galactitol + NADP(+)  (intracellular)
   Genes: MetaCyc_GHTM_732_MONOMER

217. MNXR24132_i, EC 1.3.1.10
   H(+) + a trans-Δ3-cis-Δ5-dodecenoyl-[acp] + NADPH ⇌ a cis-Δ5-dodecenoyl-[acp] + NADP(+)  (intracellular)
   Genes: MetaCyc_GHTM_1319_MONOMER

218. MNXR37315_i, EC 2.3.1.41
   a 3-oxo-cis-Δ7-tetradecenoyl-[acp] + CO(2) + holo-[acyl-carrier protein] ⇌ a cis-Δ5-dodecenoyl-[acp] + a malonyl-[acp]  (intracellular)
   Genes: MetaCyc_GHTM_1320_MONOMER

219. MNXR64033_i, EC 2.3.1.41
   a cis-delta7-C26:1-[acp] + a malonyl-[acp] ⇌ a cis-delta9-3-oxo-C28:1-[acp] + CO(2) + holo-[acyl-carrier protein]  (intracellular)
   Genes: MetaCyc_GHTM_1320_MONOMER

220. MNXR64035_i, EC 1.1.1.100
   H(+) + a cis-delta9-3-oxo-C28:1-[acp] + NADPH ⇌ a cis-delta9-3-hydroxyC28:1-[acp] + NADP(+)  (intracellular)
   Genes: MetaCyc_GHTM_1317_MONOMER

221. Alditol:NADP+ 1-oxidoreductase (MNXR59407_i), EC 1.1.1.21
   H(+) + NADPH + an aldose ⇌ NADP(+) + polyol  (intracellular)
   Genes: MetaCyc_GHTM_732_MONOMER

222. MNXR64075_i, EC 1.1.1.100
   H(+) + a cis,cis-delta11,23-3-oxo-C42:2-[acp] + NADPH ⇌ a cis,cis-delta11,23-3-hydroxyC42:2-[acp] + NADP(+)  (intracellular)
   Genes: MetaCyc_GHTM_1317_MONOMER

223. MNXR64058_i, EC 1.1.1.100
   H(+) + a cis,cis-delta5,17-3-oxo-C36:2-[acp] + NADPH ⇌ a cis,cis-delta5,17-3-hydroxyC36:2[acp] + NADP(+)  (intracellular)
   Genes: MetaCyc_GHTM_1317_MONOMER

224. MNXR64025_i, EC 1.1.1.100
   H(+) + a cis,cis-delta17,35-3-oxo-C54:2-[acp] + NADPH ⇌ a cis,cis-delta17,35-3-hydroxyC54:2-[acp] + NADP(+)  (intracellular)
   Genes: MetaCyc_GHTM_1317_MONOMER

225. MNXR64037_i, EC 1.1.1.100
   H(+) + a cis,cis-delta9,21-3-oxo-C40:2-[acp] + NADPH ⇌ a cis,cis-delta9,21-3-hydroxyC40:2-[acp] + NADP(+)  (intracellular)
   Genes: MetaCyc_GHTM_1317_MONOMER

226. MNXR24442_i, EC 1.1.1.100
   NADPH + a 3-oxo-behenoyl-[acp] ⇌ NADP(+) + a (R)-3-hydroxybehenoyl-[acp]  (intracellular)
   Genes: MetaCyc_GHTM_1317_MONOMER

227. MNXR24505_i, EC 4.2.1.-
   H2O + a trans-docos-2-enoyl-[acp] ⇌ a (R)-3-hydroxybehenoyl-[acp]  (intracellular)

228. MNXR64011_i, EC 1.1.1.100
   H(+) + a cis,cis-delta13,31-3-oxo-C50:2-[acp] + NADPH ⇌ a cis,cis-delta13,31-3-hydroxy C50:2-[acp] + NADP(+)  (intracellular)
   Genes: MetaCyc_GHTM_1317_MONOMER

229. MNXR24130_i, EC 1.1.1.100
   H(+) + a 3-oxo-cis-Δ5-dodecenoyl-[acp] + NADPH ⇌ a 3R-hydroxy cis Δ5-dodecenoyl-[acp] + NADP(+)  (intracellular)
   Genes: MetaCyc_GHTM_1317_MONOMER

230. MNXR24131_i, EC 4.2.1.59
   a trans-Δ3-cis-Δ5-dodecenoyl-[acp] + H2O ⇌ a 3R-hydroxy cis Δ5-dodecenoyl-[acp]  (intracellular)

231. MNXR64052_i, EC 1.1.1.100
   H(+) + a cis-delta7-3-oxo-C26:1-[acp] + NADPH ⇌ a cis-delta7-3-hydroxyC26:1-[acp] + NADP(+)  (intracellular)
   Genes: MetaCyc_GHTM_1317_MONOMER

232. MNXR64073_i, EC 1.1.1.100
   H(+) + a cis,cis-delta9,27-3-oxo-C46:2-[acp] + NADPH ⇌ a cis,cis-delta9,27-3-hydroxyC46:2-[acp] + NADP(+)  (intracellular)
   Genes: MetaCyc_GHTM_1317_MONOMER

233. MNXR64065_i, EC 1.1.1.100
   H(+) + a cis,cis-delta15,27-3-oxo-C46:2-[acp] + NADPH ⇌ a cis,cis-delta15,27-3-hydroxyC46:2-[acp] + NADP(+)  (intracellular)
   Genes: MetaCyc_GHTM_1317_MONOMER

234. MNXR64059_i, EC 1.1.1.100
   H(+) + a cis,cis-delta19,37-3-oxo-C56:2-[acp] + NADPH ⇌ a cis,cis-delta19,37-3-hydroxy-C56:2-[acp] + NADP(+)  (intracellular)
   Genes: MetaCyc_GHTM_1317_MONOMER

235. MNXR64051_i, EC 1.1.1.100
   H(+) + a cis-delta15-3-oxo-C34:1-[acp] + NADPH ⇌ a cis-delta15-3-hydroxyC34:1-[acp] + NADP(+)  (intracellular)
   Genes: MetaCyc_GHTM_1317_MONOMER

236. MNXR64039_i, EC 1.1.1.100
   H(+) + a cis-delta13-3-oxo-C32:1-[acp] + NADPH ⇌ a cis-delta13-3-hydroxyC32:1-[acp] + NADP(+)  (intracellular)
   Genes: MetaCyc_GHTM_1317_MONOMER

237. MNXR23888_i, EC 1.1.1.100
   H(+) + a 3-oxo-petroslinoyl-[acp] + NADPH ⇌ a (R)-3-hydroxypetroselinoyl-[acp] + NADP(+)  (intracellular)
   Genes: MetaCyc_GHTM_1317_MONOMER

238. MNXR23889_i, EC 4.2.1.-
   a petrosel-2-enoyl-[acp] + H2O ⇌ a (R)-3-hydroxypetroselinoyl-[acp]  (intracellular)

239. MNXR21506_i, EC 1.1.1.100
   H(+) + a 3-oxo-glutaryl-[acp] methyl ester + NADPH ⇌ a 3R-hydroxyglutaryl-[acp] methyl ester + NADP(+)  (intracellular)
   Genes: MetaCyc_GHTM_1317_MONOMER

240. MNXR64079_i, EC 1.1.1.100
   H(+) + a cis,cis-delta17,29-3-oxo-C48:2-[acp] + NADPH ⇌ a cis,cis-delta17,29-3-hydroxyC48:2-[acp] + NADP(+)  (intracellular)
   Genes: MetaCyc_GHTM_1317_MONOMER

241. MNXR64021_i, EC 1.1.1.100
   H(+) + a cis-delta11-3-oxo-C30:1-[acp] + NADPH ⇌ a cis-delta11-3-hydroxyC30:1-[acp] + NADP(+)  (intracellular)
   Genes: MetaCyc_GHTM_1317_MONOMER

242. MNXR23882_i, EC 1.1.1.100
   H(+) + NADPH + a 3-oxo-palmitoyl-[acp] ⇌ an (R)-3-hydroxypalmitoyl-[acp] + NADP(+)  (intracellular)
   Genes: MetaCyc_GHTM_1317_MONOMER

243. MNXR20008_i, EC 4.2.1.59
   H2O + a trans hexadecenoyl-[acp] ⇌ an (R)-3-hydroxypalmitoyl-[acp]  (intracellular)

244. MNXR64012_i, EC 1.1.1.100
   H(+) + a cis-delta19-3-oxo-C38:1-[acp] + NADPH ⇌ a cis-delta19-3-hydroxyC38:1-[acp] + NADP(+)  (intracellular)
   Genes: MetaCyc_GHTM_1317_MONOMER

245. MNXR64031_i, EC 1.1.1.100
   H(+) + a cis,cis-delta13,25-3-oxo-C44:2-[acp] + NADPH ⇌ a cis,cis-delta13,25-3-hydroxyC44:2-[acp] + NADP(+)  (intracellular)
   Genes: MetaCyc_GHTM_1317_MONOMER

246. MNXR23892_i, EC 1.1.1.100
   H(+) + a 3-oxo-cis-vaccenoyl-[acp] + NADPH ⇌ a (R)-3-hydroxy-cis-vaccenoyl-[acp] + NADP(+)  (intracellular)
   Genes: MetaCyc_GHTM_1317_MONOMER

247. MNXR23893_i, EC 4.2.1.59
   a (R)-3-hydroxy-cis-vaccenoyl-[acp] ⇌ a cis-vaccen-2-enoyl-[acp] + H2O  (intracellular)

248. MNXR20965_i, EC 1.1.1.100
   H(+) + a 3-oxo-cis-Δ7-tetradecenoyl-[acp] + NADPH ⇌ a 3R-hydroxy cis Δ7-tetradecenoyl-[acp] + NADP(+)  (intracellular)
   Genes: MetaCyc_GHTM_1317_MONOMER

249. MNXR20966_i, EC 4.2.1.59
   a 3R-hydroxy cis Δ7-tetradecenoyl-[acp] ⇌ a trans-Δ3-cis-Δ7-tetradecenoyl-[acp] + H2O  (intracellular)

250. MNXR64091_i, EC 1.1.1.100
   H(+) + a cis,cis-delta19,31-3-oxo-C50:2-[acp] + NADPH ⇌ a cis,cis-delta19,31-3-hydroxyC50:2-[acp] + NADP(+)  (intracellular)
   Genes: MetaCyc_GHTM_1317_MONOMER

251. MNXR64085_i, EC 1.1.1.100
   H(+) + a cis,cis-delta11,29-3-oxo-C48:2-[acp] + NADPH ⇌ a cis,cis-delta11,29-3-hydroxy C48:2-[acp] + NADP(+)  (intracellular)
   Genes: MetaCyc_GHTM_1317_MONOMER

252. MNXR64074_i, EC 1.1.1.100
   H(+) + a cis,cis-delta21,39-3-oxo-C58:2-[acp] + NADPH ⇌ a cis,cis-delta21,39-3-hydroxyC58:2-[acp] + NADP(+)  (intracellular)
   Genes: MetaCyc_GHTM_1317_MONOMER

253. MNXR64040_i, EC 1.1.1.100
   H(+) + a cis,cis-delta7,19-3-oxo-C38:2-[acp] + NADPH ⇌ a cis,cis-delta7,19-3-hydroxyC38:2-[acp] + NADP(+)  (intracellular)
   Genes: MetaCyc_GHTM_1317_MONOMER

254. MNXR21510_i, EC 1.1.1.100
   H(+) + a 3-oxo-pimelyl-[acp] methyl ester + NADPH ⇌ a 3R-hydroxypimelyl-[acp] methyl ester + NADP(+)  (intracellular)
   Genes: MetaCyc_GHTM_1317_MONOMER

255. MNXR19616_i, EC 1.1.1.100
   H(+) + NADPH + a 3-oxoacyl-[acp] ⇌ NADP(+) + a (3R)-3-hydroxyacyl-[acyl-carrier protein]  (intracellular)
   Genes: MetaCyc_GHTM_1317_MONOMER

256. MNXR19611_i, EC 4.2.1.59
   H2O + a trans-2-enoyl-[acyl-carrier protein] ⇌ a (3R)-3-hydroxyacyl-[acyl-carrier protein]  (intracellular)
   Genes: MetaCyc_GHTM_160_MONOMER

257. MNXR64024_i, EC 1.1.1.100
   H(+) + a cis,cis-delta5,23-3-oxo-C42:2-[acp] + NADPH ⇌ a cis,cis-delta5,23-3-hydroxyC42:2-[acp] + NADP(+)  (intracellular)
   Genes: MetaCyc_GHTM_1317_MONOMER

258. MNXR64017_i, EC 1.1.1.100
   H(+) + a cis,cis-delta15,33-3-oxo-C52:2-[acp] + NADPH ⇌ a cis,cis-delta15,33-3-hydroxy C52:2-[acp] + NADP(+)  (intracellular)
   Genes: MetaCyc_GHTM_1317_MONOMER

259. MNXR64080_i, EC 1.1.1.100
   H(+) + a cis-delta5-3-oxo-C24:1-[acp] + NADPH ⇌ a cis-delta5-3-hydroxyC24:1-[acp] + NADP(+)  (intracellular)

260. MNXR64056_i, EC 1.1.1.100
   H(+) + a cis,cis-delta7,25-3-oxo-C44:2-[acp] + NADPH ⇌ a cis,cis-delta7,25-3-hydroxyC44:2-[acp] + NADP(+)  (intracellular)
   Genes: MetaCyc_GHTM_1317_MONOMER

261. MNXR62742_i, EC 1.1.1.100
   H(+) + NADPH + a 3-oxo-docosapentaenoyl [acp] ⇌ NADP(+) + 3R-hydroxy-docosapentaenoyl [acp]  (intracellular)

262. MNXR20969_i, EC 1.1.1.100
   H(+) + a 3-oxo-cis-Δ9-hexadecenoyl-[acp] + NADPH ⇌ a 3R-hydroxy cis Δ9-hexadecenoyl-[acp] + NADP(+)  (intracellular)

263. MNXR20970_i, EC 4.2.1.59
   a 3R-hydroxy cis Δ9-hexadecenoyl-[acp] ⇌ a trans-Δ3-cis-Δ9-hexadecenoyl-[acp] + H2O  (intracellular)

264. MNXR23864_i, EC 1.1.1.100
   H(+) + NADPH + a 3-oxo-hexanoyl-[acp] ⇌ an (R)-3-hydroxyhexanoyl-[acp] + NADP(+)  (intracellular)

265. MNXR23865_i, EC 4.2.1.59
   H2O + a trans hex-2-enoyl-[acp] ⇌ an (R)-3-hydroxyhexanoyl-[acp]  (intracellular)

266. MNXR64086_i, EC 1.1.1.100
   H(+) + a cis-delta17-3-oxo-C36:1-[acp] + NADPH ⇌ a cis-delta17-3-hydroxyC36:1-[acp] + NADP(+)  (intracellular)

267. MNXR62733_i, EC 1.1.1.100
   H(+) + NADPH + 3-oxo-eicosatrienoyl-CoA ⇌ NADP(+) + 3-hydroxy-eicosatrienoyl-CoA  (intracellular)
   Genes: MetaCyc_GHTM_1317_MONOMER

268. MNXR23861_i, EC 1.1.1.100
   H(+) + NADPH + an acetoacetyl-[acp] ⇌ NADP(+) + a (R)-3-hydroxybutanoyl-[acp]  (intracellular)
   Genes: MetaCyc_GHTM_1317_MONOMER

269. MNXR20006_i, EC 4.2.1.59
   H2O + a crotonyl-[acp] ⇌ a (R)-3-hydroxybutanoyl-[acp]  (intracellular)

270. MNXR62989_i, EC 1.1.1.100
   H(+) + NADPH + 3-oxo-docosapentaenoyl-CoA ⇌ NADP(+) + 3-hydroxy-docosapentaenoyl-CoA  (intracellular)
   Genes: MetaCyc_GHTM_1317_MONOMER

271. MNXR1262_i
   H(+) + cobalt-precorrin-6A + NADPH ⇌ cobalt-precorrin-6B + NADP(+)  (intracellular)
   Genes: MetaCyc_GHTM_373_MONOMER

272. MNXR17541_i, EC 2.1.1.-
   H(+) + S-adenosyl-L-homocysteine + cobalt-precorrin-7 ⇌ S-adenosyl-L-methionine + cobalt-precorrin-6B  (intracellular)
   Genes: MetaCyc_GHTM_367_MONOMER

273. RXN-13826
   precorrin-7: C44H52N4O14 + S-adenosyl-L-methionine ⇌ precorrin-8X(7-) + S-adenosyl-L-homocysteine + 2 H(+)  (intracellular)
   Genes: MetaCyc_GHTM_367_MONOMER or MetaCyc_GHTM_368_MONOMER

274. RXN-13824
   precorrin-6B + S-adenosyl-L-methionine ⇌ precorrin-7: C44H52N4O14 + S-adenosyl-L-homocysteine + CO(2) + 3 H(+)  (intracellular)
   Genes: MetaCyc_GHTM_367_MONOMER or MetaCyc_GHTM_368_MONOMER

275. MNXR5286_i, EC 2.1.1.107
   H(+) + 2 S-adenosyl-L-homocysteine + precorrin-2(7-) ⇌ 2 S-adenosyl-L-methionine + uroporphyrinogen III(8-)  (intracellular)
   Genes: MetaCyc_GHTM_88_MONOMER or MetaCyc_GHTM_91_MONOMER

276. MNXR57577_i, EC 4.1.99.17
   3 H(+) + 5'-deoxyadenosine + formate + L-methionine zwitterion + 4-amino-2-methyl-5-phosphonatomethylpyrimidine(2-) + carbon monoxide ⇌ S-adenosyl-L-methionine + 5-amino-1-(5-phosphonato-D-ribosyl)imidazol-3-ium  (intracellular)
   Genes: MetaCyc_GHTM_1901_MONOMER

277. MNXR57541_i, EC 2.1.1.221
   H(+) + S-adenosyl-L-homocysteine + N1-methylguanine9 in tRNA ⇌ guanine9 in tRNA + S-adenosyl-L-methionine  (intracellular)
   Genes: MetaCyc_GHTM_1289_MONOMER

278. MNXR57540_i, EC 2.1.1.228
   H(+) + S-adenosyl-L-homocysteine + N1-methylguanine37 in tRNA ⇌ guanine37 in tRNA + S-adenosyl-L-methionine  (intracellular)
   Genes: MetaCyc_GHTM_1289_MONOMER

279. MNXR32316_i, EC 2.1.1.152
   H(+) + S-adenosyl-L-homocysteine + acetate + precorrin-6A ⇌ precorrin-5(8-) + S-adenosyl-L-methionine + H2O  (intracellular)
   Genes: MetaCyc_GHTM_369_MONOMER

280. MNXR9219_i, EC 2.1.1.196
   2 H(+) + S-adenosyl-L-methionine + cobalt-precorrin-7 ⇌ CO(2) + S-adenosyl-L-homocysteine + cobalt-precorrin-8x  (intracellular)
   Genes: MetaCyc_GHTM_367_MONOMER

281. MNXR37818_i
   cobalt-precorrin-8x ⇌ cobyrinate  (intracellular)
   Genes: MetaCyc_GHTM_365_MONOMER

282. MNXR63614_i, EC 6.3.5.11
   2 H2O + 2 ATP + 2 L-glutamine zwitterion + cobyrinate ⇌ 3 H(+) + 2 ADP + 2 L-glutamate + 2 phosphate + cob(II)yrinic acid a,c diamide(4-)  (intracellular)
   Genes: MetaCyc_GHTM_356_MONOMER or MetaCyc_GHTM_1250_MONOMER or MetaCyc_GHTM_1734_MONOMER or MetaCyc_GHTM_1735_MONOMER or MetaCyc_GHTM_2469_MONOMER

283. MNXR62101_i, EC 1.16.8.1
   3 H(+) + flavin mononucleotide + 2 cob(I)yrinate a,c-diamide ⇌ FMNH2 + 2 cob(II)yrinic acid a,c diamide(4-)  (intracellular)

284. MNXR23444_i, EC 1.14.99.40
   H(+) + NADH(2-) + FMNH2 + dioxygen ⇌ 5,6-dimethylbenzimidazole + D-erythrose 4-phosphate(2-) + unknown + NAD(+)  (intracellular)

285. MNXR23954_i, EC 1.3.1.9
   H(+) + NADH(2-) + a trans hexadecenoyl-[acp] ⇌ a palmitoyl-[acp] + NAD(+)  (intracellular)

286. MNXR37887_i, EC 3.1.2.14
   H2O + a palmitoyl-[acp] ⇌ H(+) + palmitate + holo-[acyl-carrier protein]  (intracellular)

287. MNXR64084_i, EC 2.3.1.41
   a cis-delta15-C34:1-[acp] + a malonyl-[acp] ⇌ a cis-delta17-3-oxo-C36:1-[acp] + CO(2) + holo-[acyl-carrier protein]  (intracellular)
   Genes: MetaCyc_GHTM_1320_MONOMER

288. MNXR64009_i, EC 2.3.1.41
   a cis-delta17-C36:1-[acp] + a malonyl-[acp] ⇌ a cis-delta19-3-oxo-C38:1-[acp] + CO(2) + holo-[acyl-carrier protein]  (intracellular)
   Genes: MetaCyc_GHTM_1320_MONOMER

289. MNXR64020_i, EC 2.3.1.41
   a cis-delta11-3-oxo-C30:1-[acp] + CO(2) + holo-[acyl-carrier protein] ⇌ a cis-delta9-C28:1-[acp] + a malonyl-[acp]  (intracellular)
   Genes: MetaCyc_GHTM_1320_MONOMER

290. MNXR64045_i, EC 2.3.1.41
   a cis-delta5-C24:1-[acp] + a malonyl-[acp] ⇌ a cis-delta7-3-oxo-C26:1-[acp] + CO(2) + holo-[acyl-carrier protein]  (intracellular)
   Genes: MetaCyc_GHTM_1320_MONOMER

291. MNXR64034_i, EC 2.3.1.41
   a cis-delta11-C30:1-[acp] + a malonyl-[acp] ⇌ a cis-delta13-3-oxo-C32:1-[acp] + CO(2) + holo-[acyl-carrier protein]  (intracellular)
   Genes: MetaCyc_GHTM_1320_MONOMER

292. MNXR64047_i, EC 2.3.1.41
   a cis-delta13-C32:1-[acp] + a malonyl-[acp] ⇌ a cis-delta15-3-oxo-C34:1-[acp] + CO(2) + holo-[acyl-carrier protein]  (intracellular)
   Genes: MetaCyc_GHTM_1320_MONOMER

293. MNXR64038_i, EC 2.3.1.41
   a cis-docos-3-enoyl-[acp] + a malonyl-[acp] ⇌ a cis-delta5-3-oxo-C24:1-[acp] + CO(2) + holo-[acyl-carrier protein]  (intracellular)
   Genes: MetaCyc_GHTM_1320_MONOMER

294. MNXR47463_i, EC 2.3.1.41
   CO(2) + an acetoacetyl-[acp] + holo-[acyl-carrier protein] ⇌ acetyl-[acyl-carrier protein] + a malonyl-[acp]  (intracellular)
   Genes: MetaCyc_GHTM_1315_MONOMER

295. MNXR62017_i, EC 2.3.1.39
   H(+) + holo-[acyl-carrier protein] + malonyl-CoA ⇌ CoA + a malonyl-[acp]  (intracellular)
   Genes: MetaCyc_GHTM_1318_MONOMER

296. MNXR19386_i, EC 2.3.1.180
   CoA + CO(2) + an acetoacetyl-[acp] ⇌ acetyl-CoA(4-) + a malonyl-[acp]  (intracellular)
   Genes: MetaCyc_GHTM_1315_MONOMER